One subsystem of Lactobacillus rhamnosus strain AMC143 (Tjmoutinho/Lactobacillus), a genome-scale metabolic model of Lacticaseibacillus rhamnosus: 7 reactions and 3 genes.
The model file names no subsystems; reactions are grouped by the subsystem or pathway that their identifiers have in BiGG, VMH, KEGG or MetaCyc, so a group may be only a fragment of its pathway.

1. rxn04723, EC 1.2.1.-
   H2O + NAD + 3-Methylsalicylaldehyde ⇌ NADH + 2 H+ + 3-Methylsalicylate  (cytosol)
   Genes: 47715_._245_._peg_._185

2. (2-naphthyl)methanol:NAD+ oxidoreductase, EC 1.1.1.1
   NAD + (2-Naphthyl)methanol ⇌ NADH + H+ + 2-Naphthaldehyde  (cytosol)
   Genes: 47715_._245_._peg_._1414 or 47715_._245_._peg_._3003

3. rxn04737, EC 1.2.1.-
   H2O + NAD + 2-Naphthaldehyde ⇌ NADH + 2 H+ + 2-Naphthoic acid  (cytosol)
   Genes: 47715_._245_._peg_._185

4. salicylaldehyde:NAD+ oxidoreductase, EC 1.2.1.-, 1.2.1.65
   H2O + NAD + Salicylaldehyde ⇌ NADH + 2 H+ + SALC  (cytosol)
   Genes: 47715_._245_._peg_._185

5. 1-hydroxymethylnaphthalene:NAD+ oxidoreductase, EC 1.1.1.1
   NAD + 1-Naphthalenemethanol ⇌ NADH + H+ + 1-Naphthaldehyde  (cytosol)
   Genes: 47715_._245_._peg_._1414 or 47715_._245_._peg_._3003

6. rxn04727, EC 1.2.1.-
   H2O + NAD + 1-Naphthaldehyde ⇌ NADH + 2 H+ + 1-Naphthoic acid  (cytosol)
   Genes: 47715_._245_._peg_._185

7. rxn04744, EC 1.2.1.-
   H2O + NAD + 4-Hydroxymethylsalicylaldehyde ⇌ NADH + 2 H+ + 4-Hydroxymethylsalicylate  (cytosol)
   Genes: 47715_._245_._peg_._185

Subsystem: Naphthalene degradation